One subsystem of Gut microbiome atlas model msp_0729, a genome-scale metabolic model of [Ruminococcaceae] bacterium CIM:MAG 1170 1 (metagenomic species pangenome msp_0729): 11 reactions.
The model file names no subsystems; reactions are grouped by the subsystem or pathway that their identifiers have in BiGG, VMH, KEGG or MetaCyc, so a group may be only a fragment of its pathway.

1. L-Arogenate hydro-lyase (decarboxylating), EC 4.2.1.51, 4.2.1.91
   H+ + Pretyrosine => H2O + CO2 + L-Phenylalanine  (cytosol)

2. Phosphoenolpyruvate:D-erythrose-4-phosphate, EC 2.5.1.54, 4.1.2.15
   H2O + Phosphoenolpyruvate + D-Erythrose4-phosphate => Phosphate + H+ + DAHP  (cytosol)

3. 2-Dehydro-3-deoxy-D-arabino-heptonate 7-phosphate phosphate-lyase, EC 4.2.3.4, 4.6.1.3
   DAHP => Phosphate + H+ + 5-Dehydroquinate  (cytosol)

4. 3-Dehydroquinate hydro-lyase, EC 4.2.1.10
   5-Dehydroquinate => H2O + 3-Dehydroshikimate  (cytosol)

5. Shikimate:NADP+ 5-oxidoreductase, EC 1.1.1.25, 1.1.1.282
   NADP + Shikimate <=> NADPH + H+ + 3-Dehydroshikimate  (cytosol)

6. ATP:shikimate 3-phosphotransferase, EC 2.7.1.71
   ATP + Shikimate => ADP + 3-phosphoshikimate  (cytosol)

7. Phosphoenolpyruvate:3-phosphoshikimate, EC 2.5.1.19
   Phosphoenolpyruvate + 3-phosphoshikimate <=> Phosphate + H+ + 5-O--1-Carboxyvinyl-3-phosphoshikimate  (cytosol)

8. 5-O-(1-Carboxyvinyl)-3-phosphoshikimate phosphate-lyase, EC 4.2.3.5
   5-O--1-Carboxyvinyl-3-phosphoshikimate => Phosphate + H+ + Chorismate  (cytosol)

9. Chorismate pyruvatemutase, EC 5.4.99.5
   Chorismate => Prephenate  (cytosol)

10. Prephenate hydro-lyase (decarboxylating), EC 4.2.1.51, 4.2.1.91
   H+ + Prephenate => H2O + CO2 + Phenylpyruvate  (cytosol)

11. Prephenate:NAD+ oxidoreductase(decarboxylating), EC 1.3.1.12, 1.3.1.43, 1.3.1.52
   NAD + Prephenate => NADH + CO2 + p-hydroxyphenylpyruvate  (cytosol)

Subsystem: Phenylalanine, tyrosine and tryptophan biosynthesis